Squalene and cholesterol synthesis in Streptococcus agalactiae FSL S3 026
Subsystem of AGORA2 Streptococcus agalactiae FSL S3 026, a genome-scale metabolic model of Streptococcus agalactiae FSL S3 026, version 2.01. It holds 7 reactions and 14 genes.

1. (2E,6E)-farnesyl-diphosphate diphosphate-lyase(alpha-farnesene-forming) (FDPDPL)
   Farnesyl diphosphate ⇌ alpha-Farnesene + Diphosphate  (cytosol)
   Genes: SAG0012_RS0103070 or WP_001269904.1

2. Hydroxymethylglutaryl CoA reductase (ir) (HMGCOARxi), EC 1.1.1.88
   2 H+ + Hydroxymethylglutaryl-CoA + 2 NADH → CoA + (R)-mevalonate + 2 NAD+  (cytosol)
   Genes: SAG0012_RS0101290

3. Mevalonate Kinase (ATP) Cytosol (MEVK1c)
   ATP + (R)-mevalonate → (R)-5-phosphonatomevalonate(3-) + ADP + H+  (cytosol)
   Genes: (WP_000659714.1 or SAG0012_RS0101245) or (SAG0012_RS0108500 or scrK)

4. Phosphomevalonate Kinase, Cytosol (PMEVKc)
   (R)-5-phosphonatomevalonate(3-) + ATP → (R)-5-Diphosphomevalonate + ADP  (cytosol)
   Genes: WP_000241525.1 or SAG0012_RS0101255

5. Diphosphomevalonate Decarboxylase, Cytosol (DPMVDc)
   (R)-5-Diphosphomevalonate + ATP → ADP + CO2 + Isopentenyl diphosphate + phosphate  (cytosol)
   Genes: WP_000348816.1 or SAG0012_RS0101250

6. Isopentenyl-Diphosphate D-Isomerase (IPDDI), EC 5.3.3.2
   Isopentenyl diphosphate ⇌ Dimethylallyl diphosphate  (cytosol)
   Genes: SAG0012_RS0101260

7. Hydroxymethylglutaryl CoA synthase (HMGCOAS), EC 2.3.3.10
   CoA + H+ + Hydroxymethylglutaryl-CoA ⇌ Acetoacetyl-CoA + Acetyl-CoA + H2O  (cytosol)
   Genes: WP_001244944.1 or SAG0012_RS0101295

Genes: WP_000348816.1, SAG0012_RS0101250, SAG0012_RS0103070, WP_001269904.1, SAG0012_RS0101290, WP_001244944.1, SAG0012_RS0101295, SAG0012_RS0101260, WP_000659714.1, SAG0012_RS0101245, SAG0012_RS0108500, scrK, WP_000241525.1, SAG0012_RS0101255